One subsystem of SciMM904wyr1 (JBEI/jqmm), a genome-scale metabolic model of Saccharomyces cerevisiae S288C: 24 reactions and 13 genes.

- H2O + NAD+ -> AMP + 2 H+ + NMN in the peroxisome. NAD diphosphatase  peroxisomal (EC 3.6.1.22, 3.6.1.9), encoded by NPY1.
- ATP + NAD+ -> ADP + H+ + NADP+ in the cytosol. NAD kinase (EC 2.7.1.23), encoded by UTR1 or YEF1 or POS5.
- ATP + NAD+ -> ADP + H+ + NADP+ in the mitochondrion. NAD kinase  mitochondrial (EC 2.7.1.23), encoded by YEF1 or UTR1 or POS5.
- H2O + NAD+ -> ADPribose + H+ + Nicotinamide in the cytosol. NAD nucleosidase (EC 3.2.2.5, 3.2.2.6, 3.5.1.-), no gene assigned.
- H2O + Nicotinamide <-> Nicotinate + Ammonium in the cytosol. NNAMr, encoded by PNC1.
- H+ + Nicotinate + 5-Phospho-alpha-D-ribose 1-diphosphate -> Nicotinate D-ribonucleotide + Diphosphate in the cytosol. NAPRTase (rev) (EC 2.4.2.11), encoded by NPT1.
- ATP + H+ + Nicotinate D-ribonucleotide -> Deamino-NAD+ + Diphosphate in the cytosol. NNAT, encoded by NMA1.
- ATP + Deamino-NAD+ + Ammonium -> AMP + H+ + NAD+ + Diphosphate in the cytosol. NAD synthase (nh3) (EC 6.3.1.5, 6.3.5.1), encoded by QNS1.
- S-Adenosyl-L-methionine + Nicotinamide -> 1-Methylnicotinamide + S-Adenosyl-L-homocysteine in the cytosol. Nicotinamide N methyltransferase (EC 2.1.1.1), encoded by NNT1.
- Phosphate + N-Ribosylnicotinamide <-> H+ + Nicotinamide + alpha-D-Ribose 1-phosphate in the cytosol. Purine nucleoside phosphorylase (EC 2.4.2, 2.4.2.1), no gene assigned.
- H2O + NAD+ -> ADPribose + H+ + Nicotinamide in the mitochondrion. NAD nucleosidase  mitochondrial (EC 3.2.2.5, 3.2.2.6, 3.5.1.-), no gene assigned.
- H2O + Nicotinamide <-> Nicotinate + Ammonium in the mitochondrion. Nicotinamidase  reversible  mitochondrial (EC 3.5.1.19), encoded by PNC1.
- H+ + Nicotinate + 5-Phospho-alpha-D-ribose 1-diphosphate -> Nicotinate D-ribonucleotide + Diphosphate in the mitochondrion. NAPRTase  mitochondrial (EC 2.4.2.11), encoded by NPT1.
- ATP + H+ + Nicotinate D-ribonucleotide -> Deamino-NAD+ + Diphosphate in the mitochondrion. Nicotinate nucleotide adenylyltransferase  mitochondrial (EC 2.7.7.1, 2.7.7.18), encoded by NMA1.
- H2O + NADP+ -> NAD+ + Phosphate in the cytosol. NADP phosphatase (EC 3.1.3.-, 3.1.3.1, 3.1.3.2), no gene assigned.
- H2O + NADP+ -> NAD+ + Phosphate in the mitochondrion. NADP phosphatase (EC 3.1.3.-, 3.1.3.1, 3.1.3.2), no gene assigned.
- ATP + Deamino-NAD+ + Ammonium -> AMP + H+ + NAD+ + Diphosphate in the nucleus. NAD synthase  nh3   nuclear (EC 6.3.1.5, 6.3.5.1), encoded by QNS1.
- ATP + H+ + NMN -> NAD+ + Diphosphate in the mitochondrion. Nicotinamide nucleotide adenylyltransferase  mitochondrial (EC 2.7.7.1, 2.7.7.18), encoded by NMA1.
- 2 H+ + 5-Phospho-alpha-D-ribose 1-diphosphate + Quinolinate -> CO2 + Nicotinate D-ribonucleotide + Diphosphate in the cytosol. Nicotinate-nucleotide diphosphorylase (carboxylating) (EC 2.4.2.19), encoded by BNA6.
- 2 H+ + 5-Phospho-alpha-D-ribose 1-diphosphate + Quinolinate -> CO2 + Nicotinate D-ribonucleotide + Diphosphate in the mitochondrion. Nicotinate nucleotide diphosphorylase  carboxylating   mitochondrial (EC 2.4.2.19), encoded by BNA6.
- Adenosine + Phosphate <-> Adenine + alpha-D-Ribose 1-phosphate in the mitochondrion. Purine nucleoside phosphorylase  Adenosine   mitochondrial (EC 2.4.2.1), encoded by PNP1.
- Guanosine + Phosphate <-> Guanine + alpha-D-Ribose 1-phosphate in the mitochondrion. Purine nucleoside phosphorylase  Guanosine   mitochondrial (EC 2.4.2.1, 2.4.2.15), encoded by PNP1.
- ATP + N-Ribosylnicotinamide -> ADP + H+ + NMN in the cytosol. Ribosylnicotinamide kinase (EC 2.7.1.22), encoded by NRK1.
- ATP + H+ + NMN -> NAD+ + Diphosphate in the cytosol. Nicotinamide-nucleotide adenylyltransferase (EC 2.7.7.1, 2.7.7.18), encoded by NMA2.

Subsystem: NAD Biosynthesis